Pathway: Biosynthesis of cofactors - Pseudomonas viciae (part 1 of 2)
KEGG pathway pvk01240
Organism: Pseudomonas viciae (Prokaryotes > Bacteria > other Gammaproteobacteria > Pseudomonas)
The steps and any description are KEGG's general ones. This genome's genes are matched to them by orthology.
Class: Pathway map

Heme biosynthesis, plants and bacteria, glutamate => heme (module M00121, complete in this genome):
Step 1: L-Glutamate => L-Glutamyl-tRNA(Glu). tRNA(Glu) + L-Glutamate + ATP <=> L-Glutamyl-tRNA(Glu) + Diphosphate + AMP (R05578, EC 6.1.1.17). Catalysed by glutamyl-tRNA synthetase: EPZ47_19550.
Step 2: L-Glutamyl-tRNA(Glu) => (S)-4-Amino-5-oxopentanoate. L-Glutamyl-tRNA(Glu) + NADPH + H+ <=> (S)-4-Amino-5-oxopentanoate + tRNA(Glu) + NADP+ (R04109, EC 1.2.1.70). Catalysed by glutamyl-tRNA reductase: EPZ47_24850.
Step 3: (S)-4-Amino-5-oxopentanoate => 5-Aminolevulinate. 5-Aminolevulinate <=> (S)-4-Amino-5-oxopentanoate (R02272, EC 5.4.3.8). Catalysed by glutamate-1-semialdehyde 2,1-aminomutase: hemL (EPZ47_25985).
Step 4: 5-Aminolevulinate => Porphobilinogen. 2 5-Aminolevulinate <=> Porphobilinogen + 2 H2O (R00036, EC 4.2.1.24). Catalysed by porphobilinogen synthase: EPZ47_10200, hemB (EPZ47_28615).
Step 5: Porphobilinogen => Hydroxymethylbilane. 4 Porphobilinogen + H2O <=> Hydroxymethylbilane + 4 Ammonia (R00084, EC 2.5.1.61). Catalysed by hydroxymethylbilane synthase: EPZ47_28715.
Step 6: Hydroxymethylbilane => Uroporphyrinogen III. Hydroxymethylbilane <=> Uroporphyrinogen III + H2O (R03165, EC 4.2.1.75). Catalysed by uroporphyrinogen III methyltransferase / synthase: EPZ47_28710.
Step 7: Uroporphyrinogen III => Coproporphyrinogen III. Uroporphyrinogen III <=> Coproporphyrinogen III + 4 CO2 (R03197, EC 4.1.1.37). Catalysed by uroporphyrinogen decarboxylase: EPZ47_02095.
Step 8: Coproporphyrinogen III => Protoporphyrinogen IX. Coproporphyrinogen III + Oxygen <=> Protoporphyrinogen IX + 2 CO2 + 2 H2O (R03220, EC 1.3.3.3). Catalysed by coproporphyrinogen III oxidase: EPZ47_00340. Alternatively: Coproporphyrinogen III + 2 S-Adenosyl-L-methionine <=> Protoporphyrinogen IX + 2 CO2 + 2 L-Methionine + 2 5'-Deoxyadenosine (R06895, EC 1.3.98.3). Catalysed by oxygen-independent coproporphyrinogen III oxidase: hemN (EPZ47_09330), hemN (EPZ47_16365), EPZ47_16370.
Step 9: Protoporphyrinogen IX => Protoporphyrin. Protoporphyrinogen IX + 3 Acceptor <=> Protoporphyrin + 3 Reduced acceptor (R12605, EC 1.3.99.-). Catalysed by protoporphyrinogen IX oxidase: hemJ (EPZ47_26945).
Step 10: Protoporphyrin => Heme. Protoporphyrin + Fe2+ <=> Heme + 2 H+ (R00310, EC 4.98.1.1). Catalysed by protoporphyrin/coproporphyrin ferrochelatase: EPZ47_24785.

Cobalamin biosynthesis, cobyrinate a,c-diamide => cobalamin (module M00122, complete in this genome):
Step 1: Cob(II)yrinate a,c diamide => Adenosyl cobyrinate a,c diamide. 2 ATP + 2 Cob(II)yrinate a,c diamide + [Reduced NADPH---hemoprotein reductase] <=> 2 Triphosphate + 2 Adenosyl cobyrinate a,c diamide + [Oxidized NADPH---hemoprotein reductase] (R12184, EC 2.5.1.17). Catalysed by cob(I)alamin adenosyltransferase: EPZ47_23590; cob(I)alamin adenosyltransferase: cobO (EPZ47_22490).
Step 2: Adenosyl cobyrinate a,c diamide => Adenosyl cobyrinate hexaamide. Adenosyl cobyrinate a,c diamide + 4 L-Glutamine + 4 ATP + 4 H2O <=> Adenosyl cobyrinate hexaamide + 4 L-Glutamate + 4 Orthophosphate + 4 ADP (R05225, EC 6.3.5.10). Catalysed by adenosylcobyric acid synthase: EPZ47_22465.
Step 3: Adenosyl cobyrinate hexaamide => Adenosyl cobinamide. ATP + Adenosyl cobyrinate hexaamide + (R)-1-Aminopropan-2-ol <=> ADP + Orthophosphate + Adenosyl cobinamide (R07302, EC 6.3.1.10). Catalysed by cobalamin biosynthesis protein CobC: EPZ47_22470; adenosylcobinamide-phosphate synthase: EPZ47_22475.
Step 4: Adenosyl cobinamide => Adenosyl cobinamide phosphate. Adenosyl cobinamide + ATP <=> Adenosyl cobinamide phosphate + ADP (R05221, EC 2.7.1.156). Catalysed by adenosylcobinamide kinase / adenosylcobinamide-phosphate guanylyltransferase: EPZ47_22460. Alternatively: Adenosyl cobinamide + GTP <=> Adenosyl cobinamide phosphate + GDP (R06558, EC 2.7.1.156). Catalysed by adenosylcobinamide kinase / adenosylcobinamide-phosphate guanylyltransferase: EPZ47_22460.
  Alternative to steps 3-4: Adenosyl cobyrinate hexaamide => Adenosyl cobinamide phosphate. Adenosyl cobyrinate hexaamide + D-1-Aminopropan-2-ol O-phosphate + ATP <=> Adenosyl cobinamide phosphate + ADP + Orthophosphate (R06529, EC 6.3.1.10). Catalysed by cobalamin biosynthesis protein CobC: EPZ47_22470; adenosylcobinamide-phosphate synthase: EPZ47_22475.
Step 5: Adenosyl cobinamide phosphate => Adenosine-GDP-cobinamide. Adenosyl cobinamide phosphate + GTP <=> Adenosine-GDP-cobinamide + Diphosphate (R05222, EC 2.7.7.62). Catalysed by adenosylcobinamide kinase / adenosylcobinamide-phosphate guanylyltransferase: EPZ47_22460.
Step 6: New starting compound: Dimethylbenzimidazole => N1-(5-Phospho-alpha-D-ribosyl)-5,6-dimethylbenzimidazole. Nicotinate D-ribonucleotide + Dimethylbenzimidazole <=> Nicotinate + N1-(5-Phospho-alpha-D-ribosyl)-5,6-dimethylbenzimidazole + H+ (R04148, EC 2.4.2.21). Catalysed by nicotinate-nucleotide--dimethylbenzimidazole phosphoribosyltransferase: cobT (EPZ47_22455).
Step 7: N1-(5-Phospho-alpha-D-ribosyl)-5,6-dimethylbenzimidazole => alpha-Ribazole. N1-(5-Phospho-alpha-D-ribosyl)-5,6-dimethylbenzimidazole + H2O <=> alpha-Ribazole + Orthophosphate (R04594, EC 3.1.3.73). Catalysed by alpha-ribazole phosphatase: EPZ47_22450.
Step 8: Adenosine-GDP-cobinamide + alpha-Ribazole => Cobamide coenzyme. Cobamide coenzyme + GMP <=> Adenosine-GDP-cobinamide + alpha-Ribazole (R05223, EC 2.7.8.26). Catalysed by adenosylcobinamide-GDP ribazoletransferase: EPZ47_22445.

Pimeloyl-ACP biosynthesis, BioC-BioH pathway, malonyl-ACP => pimeloyl-ACP (module M00572, complete in this genome):
Step 1: Malonyl-[acyl-carrier protein] => Malonyl-[acp] methyl ester. S-Adenosyl-L-methionine + Malonyl-[acyl-carrier protein] <=> S-Adenosyl-L-homocysteine + Malonyl-[acp] methyl ester (R09543, EC 2.1.1.197). Catalysed by malonyl-CoA O-methyltransferase: bioC (EPZ47_27290).
Step 2: Malonyl-[acp] methyl ester => 3-Ketoglutaryl-[acp] methyl ester. Malonyl-[acp] methyl ester + Malonyl-[acyl-carrier protein] <=> 3-Ketoglutaryl-[acp] methyl ester + CO2 + Acyl-carrier protein (R10115, EC 2.3.1.179, 2.3.1.41). Catalysed by 3-oxoacyl-[acyl-carrier-protein] synthase I: EPZ47_02205, EPZ47_14950, EPZ47_20905; 3-oxoacyl-[acyl-carrier-protein] synthase II: EPZ47_02190, fabF (EPZ47_15630), fabF (EPZ47_20490).
Step 3: 3-Ketoglutaryl-[acp] methyl ester => 3-Hydroxyglutaryl-[acp] methyl ester. 3-Ketoglutaryl-[acp] methyl ester + NADPH + H+ <=> 3-Hydroxyglutaryl-[acp] methyl ester + NADP+ (R10116, EC 1.1.1.100). Catalysed by 3-oxoacyl-[acyl-carrier protein] reductase: EPZ47_01225, fabG (EPZ47_02195), EPZ47_03290, EPZ47_11065, EPZ47_11070, EPZ47_13695, EPZ47_15015, EPZ47_20115, fabG (EPZ47_20500), EPZ47_23150.
Step 4: 3-Hydroxyglutaryl-[acp] methyl ester => Enoylglutaryl-[acp] methyl ester. 3-Hydroxyglutaryl-[acp] methyl ester <=> Enoylglutaryl-[acp] methyl ester + H2O (R10117, EC 4.2.1.59). Catalysed by 3-hydroxyacyl-[acyl-carrier-protein] dehydratase: fabZ (EPZ47_05815).
Step 5: Enoylglutaryl-[acp] methyl ester => Glutaryl-[acp] methyl ester. Enoylglutaryl-[acp] methyl ester + NADPH + H+ <=> Glutaryl-[acp] methyl ester + NADP+ (R10118, EC 1.3.1.10). Catalysed by enoyl-[acyl-carrier protein] reductase I: EPZ47_12555.
Step 6: Glutaryl-[acp] methyl ester => 3-Ketopimeloyl-[acp] methyl ester. Glutaryl-[acp] methyl ester + Malonyl-[acyl-carrier protein] <=> 3-Ketopimeloyl-[acp] methyl ester + CO2 + Acyl-carrier protein (R10119, EC 2.3.1.179, 2.3.1.41). Catalysed by 3-oxoacyl-[acyl-carrier-protein] synthase I: EPZ47_02205, EPZ47_14950, EPZ47_20905; 3-oxoacyl-[acyl-carrier-protein] synthase II: EPZ47_02190, fabF.
Step 7: 3-Ketopimeloyl-[acp] methyl ester => 3-Hydroxypimeloyl-[acp] methyl ester. 3-Ketopimeloyl-[acp] methyl ester + NADPH + H+ <=> 3-Hydroxypimeloyl-[acp] methyl ester + NADP+ (R10120, EC 1.1.1.100). Catalysed by 3-oxoacyl-[acyl-carrier protein] reductase: EPZ47_01225, fabG, EPZ47_03290, EPZ47_11065, EPZ47_11070, EPZ47_13695, EPZ47_15015, EPZ47_20115, EPZ47_23150.
Step 8: 3-Hydroxypimeloyl-[acp] methyl ester => Enoylpimeloyl-[acp] methyl ester. 3-Hydroxypimeloyl-[acp] methyl ester <=> Enoylpimeloyl-[acp] methyl ester + H2O (R10121, EC 4.2.1.59). Catalysed by 3-hydroxyacyl-[acyl-carrier-protein] dehydratase: fabZ.
Step 9: Enoylpimeloyl-[acp] methyl ester => Pimeloyl-[acyl-carrier protein] methyl ester. Enoylpimeloyl-[acp] methyl ester + NADPH + H+ <=> Pimeloyl-[acyl-carrier protein] methyl ester + NADP+ (R10122, EC 1.3.1.10). Catalysed by enoyl-[acyl-carrier protein] reductase I: EPZ47_12555.
Step 10: Pimeloyl-[acyl-carrier protein] methyl ester => Pimeloyl-[acyl-carrier protein]. Pimeloyl-[acyl-carrier protein] methyl ester + H2O <=> Pimeloyl-[acyl-carrier protein] + Methanol (R09725, EC 3.1.1.85). Catalysed by pimeloyl-[acyl-carrier protein] methyl ester esterase: EPZ47_27295.

Riboflavin biosynthesis, plants and bacteria, GTP => riboflavin/FMN/FAD (module M00125, complete in this genome):
Step 1: GTP => 2,5-Diamino-6-(5-phospho-D-ribosylamino)pyrimidin-4(3H)-one. GTP + 4 H2O <=> Formate + 2,5-Diamino-6-(5-phospho-D-ribosylamino)pyrimidin-4(3H)-one + 2 Orthophosphate (R00425, EC 3.5.4.25). Catalysed by GTP cyclohydrolase II: ribA (EPZ47_26445); 3,4-dihydroxy 2-butanone 4-phosphate synthase / GTP cyclohydrolase II: EPZ47_16125, ribB (EPZ47_26475).
Step 2: 2,5-Diamino-6-(5-phospho-D-ribosylamino)pyrimidin-4(3H)-one => 5-Amino-6-(5'-phosphoribosylamino)uracil. 2,5-Diamino-6-(5-phospho-D-ribosylamino)pyrimidin-4(3H)-one + H2O <=> 5-Amino-6-(5'-phosphoribosylamino)uracil + Ammonia (R03459, EC 3.5.4.26). Catalysed by diaminohydroxyphosphoribosylaminopyrimidine deaminase / 5-amino-6-(5-phosphoribosylamino)uracil reductase: ribD (EPZ47_26485).
Step 3: 5-Amino-6-(5'-phosphoribosylamino)uracil => 5-Amino-6-(5'-phospho-D-ribitylamino)uracil. 5-Amino-6-(5'-phospho-D-ribitylamino)uracil + NADP+ <=> 5-Amino-6-(5'-phosphoribosylamino)uracil + NADPH + H+ (R03458, EC 1.1.1.193). Catalysed by diaminohydroxyphosphoribosylaminopyrimidine deaminase / 5-amino-6-(5-phosphoribosylamino)uracil reductase: ribD.
Step 4: 5-Amino-6-(5'-phospho-D-ribitylamino)uracil => 5-Amino-6-(1-D-ribitylamino)uracil. 5-Amino-6-(5'-phospho-D-ribitylamino)uracil + H2O <=> 5-Amino-6-(1-D-ribitylamino)uracil + Orthophosphate (R07280, EC 3.1.3.104). Catalysed by FMN hydrolase / 5-amino-6-(5-phospho-D-ribitylamino)uracil phosphatase: EPZ47_28790.
Step 5: New starting compound: D-Ribulose 5-phosphate => L-3,4-Dihydroxybutan-2-one 4-phosphate. D-Ribulose 5-phosphate <=> L-3,4-Dihydroxybutan-2-one 4-phosphate + Formate (R07281, EC 4.1.99.12). Catalysed by 3,4-dihydroxy 2-butanone 4-phosphate synthase / GTP cyclohydrolase II: EPZ47_16125, ribB.
Step 6: 5-Amino-6-(1-D-ribitylamino)uracil + L-3,4-Dihydroxybutan-2-one 4-phosphate => 6,7-Dimethyl-8-(D-ribityl)lumazine. 5-Amino-6-(1-D-ribitylamino)uracil + L-3,4-Dihydroxybutan-2-one 4-phosphate <=> 6,7-Dimethyl-8-(D-ribityl)lumazine + 2 H2O + Orthophosphate (R04457, EC 2.5.1.78). Catalysed by 6,7-dimethyl-8-ribityllumazine synthase: EPZ47_22830, EPZ47_26470.
Step 7: 6,7-Dimethyl-8-(D-ribityl)lumazine => Riboflavin. 2 6,7-Dimethyl-8-(D-ribityl)lumazine <=> Riboflavin + 5-Amino-6-(1-D-ribitylamino)uracil (R00066, EC 2.5.1.9). Catalysed by riboflavin synthase: EPZ47_26480.
Step 8: Riboflavin => FMN. ATP + Riboflavin <=> ADP + FMN (R00549, EC 2.7.1.26). Catalysed by riboflavin kinase / FMN adenylyltransferase: EPZ47_25485.
Step 9: FMN => FAD. ATP + FMN <=> Diphosphate + FAD (R00161, EC 2.7.7.2). Catalysed by riboflavin kinase / FMN adenylyltransferase: EPZ47_25485.

Ubiquinone biosynthesis, prokaryotes, chorismate (+ polyprenyl-PP) => ubiquinol (module M00117, complete in this genome):
Step 1: Chorismate <=> 4-Hydroxybenzoate. 4-Hydroxybenzoate + Pyruvate <=> Chorismate (R01302, EC 4.1.3.40). Catalysed by chorismate lyase: EPZ47_29390.
Step 2: 4-Hydroxybenzoate + all-trans-Polyprenyl diphosphate => 4-Hydroxy-3-polyprenylbenzoate. all-trans-Polyprenyl diphosphate + 4-Hydroxybenzoate <=> 4-Hydroxy-3-polyprenylbenzoate + Diphosphate (R05000, EC 2.5.1.39). Catalysed by 4-hydroxybenzoate polyprenyltransferase: EPZ47_29395.
Step 3: 4-Hydroxy-3-polyprenylbenzoate => 2-Polyprenylphenol. 2-Polyprenylphenol + CO2 <=> 4-Hydroxy-3-polyprenylbenzoate (R04985, EC 4.1.1.98). Catalysed by 4-hydroxy-3-polyprenylbenzoate decarboxylase: EPZ47_28565; flavin prenyltransferase: EPZ47_26185.
Step 4: 2-Polyprenylphenol => 2-Polyprenyl-6-hydroxyphenol. 2-Polyprenylphenol + NADPH + H+ + Oxygen <=> 2-Polyprenyl-6-hydroxyphenol + NADP+ + H2O (R08768, EC 1.14.13.240). Catalysed by 2-polyprenylphenol 6-hydroxylase: EPZ47_28475.
Step 5: 2-Polyprenyl-6-hydroxyphenol => 2-Polyprenyl-6-methoxyphenol. 2-Polyprenyl-6-hydroxyphenol + S-Adenosyl-L-methionine <=> 2-Polyprenyl-6-methoxyphenol + S-Adenosyl-L-homocysteine (R08769, EC 2.1.1.222). Catalysed by 2-polyprenyl-6-hydroxyphenyl methylase / 3-demethylubiquinone-9 3-methyltransferase: ubiG (EPZ47_08365).
Step 6: 2-Polyprenyl-6-methoxyphenol => 2-Methoxy-6-all-trans-polyprenyl-1,4-benzoquinol. 2-Polyprenyl-6-methoxyphenol + Oxygen <=> 2-Methoxy-6-all-trans-polyprenyl-1,4-benzoquinol + H2O (R12658, EC 1.14.13.-). Catalysed by 2-octaprenyl-6-methoxyphenol hydroxylase: EPZ47_28480.
Step 7: 2-Methoxy-6-all-trans-polyprenyl-1,4-benzoquinol => 5-Methoxy-2-methyl-3-(all-trans-polyprenyl)benzene-1,4-diol. S-Adenosyl-L-methionine + 2-Methoxy-6-all-trans-polyprenyl-1,4-benzoquinol <=> S-Adenosyl-L-homocysteine + 5-Methoxy-2-methyl-3-(all-trans-polyprenyl)benzene-1,4-diol (R09737, EC 2.1.1.201). Catalysed by demethylmenaquinone methyltransferase / 2-methoxy-6-polyprenyl-1,4-benzoquinol methylase: ubiE (EPZ47_01945).
Step 8: 5-Methoxy-2-methyl-3-(all-trans-polyprenyl)benzene-1,4-diol => 3-Demethylubiquinol. 5-Methoxy-2-methyl-3-(all-trans-polyprenyl)benzene-1,4-diol + Reduced acceptor + Oxygen <=> 3-Demethylubiquinol + Acceptor + H2O (R12067, EC 1.14.99.60). Catalysed by 3-demethoxyubiquinol 3-hydroxylase: coq7 (EPZ47_26970).
Step 9: 3-Demethylubiquinol => Ubiquinol. S-Adenosyl-L-methionine + 3-Demethylubiquinol <=> S-Adenosyl-L-homocysteine + Ubiquinol (R12657, EC 2.1.1.64). Catalysed by 2-polyprenyl-6-hydroxyphenyl methylase / 3-demethylubiquinone-9 3-methyltransferase: ubiG.

Siroheme biosynthesis, glutamyl-tRNA => siroheme (module M00846, complete in this genome):
Step 1: L-Glutamyl-tRNA(Glu) => (S)-4-Amino-5-oxopentanoate. Reaction R04109 (EPZ47_24850), as in step 2 of module M00121.
Step 2: (S)-4-Amino-5-oxopentanoate => 5-Aminolevulinate. Reaction R02272 (hemL), as in step 3 of module M00121.
Step 3: 5-Aminolevulinate => Porphobilinogen. Reaction R00036 (EPZ47_10200, hemB), as in step 4 of module M00121.
Step 4: Porphobilinogen => Hydroxymethylbilane. Reaction R00084 (EPZ47_28715), as in step 5 of module M00121.
Step 5: Hydroxymethylbilane => Uroporphyrinogen III. Reaction R03165 (EPZ47_28710), as in step 6 of module M00121.
Step 6: Uroporphyrinogen III => Precorrin 2. 2 S-Adenosyl-L-methionine + Uroporphyrinogen III <=> 2 S-Adenosyl-L-homocysteine + Precorrin 2 (R03194, EC 2.1.1.107). Catalysed by uroporphyrin-III C-methyltransferase / precorrin-2 dehydrogenase / sirohydrochlorin ferrochelatase: cobA (EPZ47_18100); uroporphyrin-III C-methyltransferase: cobA (EPZ47_09145), cobA (EPZ47_12915); uroporphyrinogen III methyltransferase / synthase: EPZ47_28710.
Step 7: Precorrin 2 => Sirohydrochlorin. Precorrin 2 + NAD+ <=> Sirohydrochlorin + NADH + H+ (R03947, EC 1.3.1.76). Catalysed by uroporphyrin-III C-methyltransferase / precorrin-2 dehydrogenase / sirohydrochlorin ferrochelatase: cobA.
Step 8: Sirohydrochlorin => Siroheme. Siroheme + 2 H+ <=> Fe2+ + Sirohydrochlorin (R02864, EC 4.99.1.4). Catalysed by uroporphyrin-III C-methyltransferase / precorrin-2 dehydrogenase / sirohydrochlorin ferrochelatase: cobA.

Ubiquinone biosynthesis, O2-independent, prokaryotes, chorismate (+ polyprenyl-PP) => ubiquinol (module M00989, complete in this genome):
Step 1: Chorismate <=> 4-Hydroxybenzoate. Reaction R01302 (EPZ47_29390), as in step 1 of module M00117.
Step 2: 4-Hydroxybenzoate + all-trans-Polyprenyl diphosphate => 4-Hydroxy-3-polyprenylbenzoate. Reaction R05000 (EPZ47_29395), as in step 2 of module M00117.
Step 3: 4-Hydroxy-3-polyprenylbenzoate => 2-Polyprenylphenol. Reaction R04985 (EPZ47_28565, EPZ47_26185), as in step 3 of module M00117.
Step 4: 2-Polyprenylphenol => 2-Polyprenyl-6-hydroxyphenol. 2-Polyprenylphenol + Prephenate + Acceptor <=> 2-Polyprenyl-6-hydroxyphenol + Phenylpyruvate + CO2 + Reduced acceptor (R13439, EC 1.97.1.15). Catalysed by 2-(all-trans-polyprenyl)phenol 6-hydroxylase (prephenate) UbiU: EPZ47_13045; 2-(all-trans-polyprenyl)phenol 6-hydroxylase (prephenate) UbiV: EPZ47_13050.
Step 5: 2-Polyprenyl-6-hydroxyphenol => 2-Polyprenyl-6-methoxyphenol. Reaction R08769 (ubiG), as in step 5 of module M00117.
Step 6: 2-Polyprenyl-6-methoxyphenol => 2-Methoxy-6-all-trans-polyprenyl-1,4-benzoquinol. 2-Polyprenyl-6-methoxyphenol + Prephenate + Acceptor <=> 2-Methoxy-6-all-trans-polyprenyl-1,4-benzoquinol + Phenylpyruvate + CO2 + Reduced acceptor (R13440, EC 1.97.1.15). Catalysed by 2-(all-trans-polyprenyl)phenol 6-hydroxylase (prephenate) UbiU: EPZ47_13045; 2-(all-trans-polyprenyl)phenol 6-hydroxylase (prephenate) UbiV: EPZ47_13050.
Step 7: 2-Methoxy-6-all-trans-polyprenyl-1,4-benzoquinol => 5-Methoxy-2-methyl-3-(all-trans-polyprenyl)benzene-1,4-diol. Reaction R09737 (ubiE), as in step 7 of module M00117.
Step 8: 5-Methoxy-2-methyl-3-(all-trans-polyprenyl)benzene-1,4-diol => 3-Demethylubiquinol. 5-Methoxy-2-methyl-3-(all-trans-polyprenyl)benzene-1,4-diol + Prephenate + Acceptor <=> 3-Demethylubiquinol + Phenylpyruvate + CO2 + Reduced acceptor (R13441, EC 1.97.1.15). Catalysed by 2-(all-trans-polyprenyl)phenol 6-hydroxylase (prephenate) UbiU: EPZ47_13045; 2-(all-trans-polyprenyl)phenol 6-hydroxylase (prephenate) UbiV: EPZ47_13050.
Step 9: 3-Demethylubiquinol => Ubiquinol. Reaction R12657 (ubiG), as in step 9 of module M00117.

Tetrahydrofolate biosynthesis, GTP => THF (module M00126, complete in this genome):
Step 1: GTP => Formamidopyrimidine nucleoside triphosphate. GTP + H2O <=> Formamidopyrimidine nucleoside triphosphate (R00428, EC 3.5.4.16). Catalysed by GTP cyclohydrolase IA: folE (EPZ47_04680), folE (EPZ47_21450); GTP cyclohydrolase IB: EPZ47_29680.
Step 2: Formamidopyrimidine nucleoside triphosphate => 2,5-Diaminopyrimidine nucleoside triphosphate. Formamidopyrimidine nucleoside triphosphate + H2O <=> 2,5-Diaminopyrimidine nucleoside triphosphate + Formate (R05046, EC 3.5.4.16). Catalysed by GTP cyclohydrolase IA: folE; GTP cyclohydrolase IB: EPZ47_29680.
Step 3: 2,5-Diaminopyrimidine nucleoside triphosphate <=> 2,5-Diamino-6-(5'-triphosphoryl-3',4'-trihydroxy-2'-oxopentyl)-amino-4-oxopyrimidine (R05048, EC 3.5.4.16). Catalysed by GTP cyclohydrolase IA: folE; GTP cyclohydrolase IB: EPZ47_29680.
Step 4: 2,5-Diamino-6-(5'-triphosphoryl-3',4'-trihydroxy-2'-oxopentyl)-amino-4-oxopyrimidine => 7,8-Dihydroneopterin 3'-triphosphate. 7,8-Dihydroneopterin 3'-triphosphate + H2O <=> 2,5-Diamino-6-(5'-triphosphoryl-3',4'-trihydroxy-2'-oxopentyl)-amino-4-oxopyrimidine (R04639, EC 3.5.4.16). Catalysed by GTP cyclohydrolase IA: folE; GTP cyclohydrolase IB: EPZ47_29680.
Step 5: 7,8-Dihydroneopterin 3'-triphosphate => Dihydroneopterin phosphate. Reaction R04638. No gene is listed for this step.
Step 6: Dihydroneopterin phosphate => 7,8-Dihydroneopterin. Reaction R04621. No gene is listed for this step.
  Alternative to steps 5-6: 7,8-Dihydroneopterin 3'-triphosphate => 7,8-Dihydroneopterin. 7,8-Dihydroneopterin 3'-triphosphate + 3 H2O <=> 7,8-Dihydroneopterin + 3 Orthophosphate (R04620, EC 3.1.3.1). Catalysed by alkaline phosphatase D: EPZ47_02390, EPZ47_04205.
Step 7: 7,8-Dihydroneopterin => 6-(Hydroxymethyl)-7,8-dihydropterin. 7,8-Dihydroneopterin <=> Glycolaldehyde + 6-(Hydroxymethyl)-7,8-dihydropterin (R03504, EC 4.1.2.25). Catalysed by 7,8-dihydroneopterin aldolase/epimerase/oxygenase: folB (EPZ47_27145).
Step 8: 6-(Hydroxymethyl)-7,8-dihydropterin => 6-Hydroxymethyl-7,8-dihydropterin diphosphate. ATP + 6-(Hydroxymethyl)-7,8-dihydropterin <=> AMP + 6-Hydroxymethyl-7,8-dihydropterin diphosphate (R03503, EC 2.7.6.3). Catalysed by 2-amino-4-hydroxy-6-hydroxymethyldihydropteridine diphosphokinase: folK (EPZ47_25235), folK (EPZ47_27140).
Step 9: From the product of step 7: 6-(Hydroxymethyl)-7,8-dihydropterin => Dihydropteroate. 6-(Hydroxymethyl)-7,8-dihydropterin + 4-Aminobenzoate <=> Dihydropteroate + H2O (R03066, EC 2.5.1.15). Catalysed by dihydropteroate synthase: folP (EPZ47_04070).
Step 10: From the product of step 8: 6-Hydroxymethyl-7,8-dihydropterin diphosphate => Dihydropteroate. 6-Hydroxymethyl-7,8-dihydropterin diphosphate + 4-Aminobenzoate <=> Diphosphate + Dihydropteroate (R03067, EC 2.5.1.15). Catalysed by dihydropteroate synthase: folP.
Step 11: Dihydropteroate => Dihydrofolate. ATP + Dihydropteroate + L-Glutamate <=> ADP + Orthophosphate + Dihydrofolate (R02237, EC 6.3.2.12, 6.3.2.17). Catalysed by dihydrofolate synthase / folylpolyglutamate synthase: EPZ47_19440.
Step 12: Dihydrofolate <=> Tetrahydrofolate. Tetrahydrofolate + NAD+ <=> Dihydrofolate + NADH + H+ (R00936, EC 1.5.1.3). Catalysed by dihydrofolate reductase: EPZ47_28240. Alternatively: Tetrahydrofolate + NADP+ <=> Dihydrofolate + NADPH + H+ (R00939, EC 1.5.1.3). Catalysed by dihydrofolate reductase: EPZ47_28240.

Pyridoxal phosphate biosynthesis, erythrose-4P => pyridoxal-P (module M00124, complete in this genome):
Step 1: D-Erythrose 4-phosphate <=> 4-Phospho-D-erythronate. D-Erythrose 4-phosphate + NAD+ + H2O <=> 4-Phospho-D-erythronate + NADH + H+ (R01825, EC 1.2.1.72). Catalysed by D-erythrose 4-phosphate dehydrogenase: epd (EPZ47_27765).
Step 2: 4-Phospho-D-erythronate <=> 2-Oxo-3-hydroxy-4-phosphobutanoate. 4-Phospho-D-erythronate + NAD+ <=> 2-Oxo-3-hydroxy-4-phosphobutanoate + NADH + H+ (R04210, EC 1.1.1.290). Catalysed by erythronate-4-phosphate dehydrogenase: pdxB (EPZ47_09445).
Step 3: 2-Oxo-3-hydroxy-4-phosphobutanoate <=> O-Phospho-4-hydroxy-L-threonine. O-Phospho-4-hydroxy-L-threonine + 2-Oxoglutarate <=> 2-Oxo-3-hydroxy-4-phosphobutanoate + L-Glutamate (R05085, EC 2.6.1.52). Catalysed by phosphoserine aminotransferase: serC (EPZ47_08385).
Step 4: O-Phospho-4-hydroxy-L-threonine => 2-Amino-3-oxo-4-phosphonooxybutyrate. O-Phospho-4-hydroxy-L-threonine + NAD+ <=> 2-Amino-3-oxo-4-phosphonooxybutyrate + NADH + H+ (R05681, EC 1.1.1.262). Catalysed by 4-hydroxythreonine-4-phosphate dehydrogenase: pdxA (EPZ47_27095).
Step 5: 2-Amino-3-oxo-4-phosphonooxybutyrate => 3-Amino-2-oxopropyl phosphate. 2-Amino-3-oxo-4-phosphonooxybutyrate <=> 3-Amino-2-oxopropyl phosphate + CO2 (R07406, EC 1.1.1.262). Catalysed by 4-hydroxythreonine-4-phosphate dehydrogenase: pdxA.
Step 6: 3-Amino-2-oxopropyl phosphate => Pyridoxine phosphate. 3-Amino-2-oxopropyl phosphate + 1-Deoxy-D-xylulose 5-phosphate <=> Pyridoxine phosphate + Orthophosphate + 2 H2O (R05838, EC 2.6.99.2). Catalysed by pyridoxine 5-phosphate synthase: EPZ47_24115.
Step 7: Pyridoxine phosphate => Pyridoxal phosphate. Pyridoxine phosphate + Oxygen <=> Hydrogen peroxide + Pyridoxal phosphate (R00278, EC 1.4.3.5). Catalysed by pyridoxamine 5'-phosphate oxidase: pdxH (EPZ47_06400), pdxH (EPZ47_13030).

Pyrimidine ribonucleotide biosynthesis, UMP => UDP/UTP,CDP/CTP (module M00052, complete in this genome):
Step 1: UMP <=> UDP. ATP + UMP <=> ADP + UDP (R00158, EC 2.7.4.22). Catalysed by uridylate kinase: EPZ47_05770.
Step 2: UDP <=> UTP. ATP + UDP <=> ADP + UTP (R00156, EC 2.7.4.6). Catalysed by nucleoside-diphosphate kinase: EPZ47_05240.
Step 3: UTP => CTP. ATP + UTP + Ammonia <=> ADP + Orthophosphate + CTP (R00571, EC 6.3.4.2). Catalysed by CTP synthase: EPZ47_05850. Alternatively: ATP + UTP + L-Glutamine + H2O <=> ADP + Orthophosphate + CTP + L-Glutamate (R00573, EC 6.3.4.2). Catalysed by CTP synthase: EPZ47_05850.
Step 4: CTP <=> CDP. ATP + CDP <=> ADP + CTP (R00570, EC 2.7.4.6). Catalysed by nucleoside-diphosphate kinase: EPZ47_05240.

NAD biosynthesis, aspartate => quinolinate => NAD (module M00115, complete in this genome):
Step 1: L-Aspartate => Iminoaspartate. L-Aspartate + Oxygen <=> Iminoaspartate + Hydrogen peroxide (R00481, EC 1.4.3.16). Catalysed by L-aspartate oxidase: EPZ47_07285.
Step 2: Iminoaspartate => Quinolinate. Quinolinate + 2 H2O + Orthophosphate <=> Iminoaspartate + Glycerone phosphate (R04292, EC 2.5.1.72). Catalysed by quinolinate synthase: nadA (EPZ47_23390).
Step 3: Quinolinate => Nicotinate D-ribonucleotide. Nicotinate D-ribonucleotide + Diphosphate + CO2 <=> Quinolinate + 5-Phospho-alpha-D-ribose 1-diphosphate (R03348, EC 2.4.2.19). Catalysed by nicotinate-nucleotide pyrophosphorylase (carboxylating): EPZ47_04150.
Step 4: Nicotinate D-ribonucleotide => Deamino-NAD+. ATP + Nicotinate D-ribonucleotide <=> Diphosphate + Deamino-NAD+ (R03005, EC 2.7.7.18). Catalysed by nicotinate-nucleotide adenylyltransferase: EPZ47_15000, EPZ47_26125.
Step 5: Deamino-NAD+ => NAD+. ATP + Deamino-NAD+ + Ammonia <=> AMP + Diphosphate + NAD+ (R00189, EC 6.3.1.5). Catalysed by NAD+ synthase: EPZ47_02845, EPZ47_14985.

Pantothenate biosynthesis, valine/L-aspartate => pantothenate (module M00119, complete in this genome):
Step 1: L-Valine <=> 3-Methyl-2-oxobutanoic acid. L-Valine + 2-Oxoglutarate <=> 3-Methyl-2-oxobutanoic acid + L-Glutamate (R01214, EC 2.6.1.42). Catalysed by branched-chain amino acid aminotransferase: EPZ47_12075.
Step 2: 3-Methyl-2-oxobutanoic acid => 2-Dehydropantoate. 5,10-Methylenetetrahydrofolate + 3-Methyl-2-oxobutanoic acid + H2O <=> Tetrahydrofolate + 2-Dehydropantoate (R01226, EC 2.1.2.11). Catalysed by 3-methyl-2-oxobutanoate hydroxymethyltransferase: panB (EPZ47_25240).
Step 3: 2-Dehydropantoate => (R)-Pantoate. (R)-Pantoate + NADP+ <=> 2-Dehydropantoate + NADPH + H+ (R02472, EC 1.1.1.169). Catalysed by 2-dehydropantoate 2-reductase: EPZ47_08720, EPZ47_23580.
Step 4: New starting compound: L-Aspartate => beta-Alanine. L-Aspartate <=> beta-Alanine + CO2 (R00489, EC 4.1.1.11). Catalysed by aspartate 1-decarboxylase: EPZ47_25250.
